# Fatty acid biosynthesis - Mannheimia haemolytica USDA-ARS-USMARC-185
KEGG pathway mht00061
Organism: Mannheimia haemolytica USDA-ARS-USMARC-185 (Prokaryotes > Bacteria > other Gammaproteobacteria > Mannheimia)
Genes are placed on KEGG's reference pathway by orthology. The organism may not use every step.
Only part of this genome's gene assignments is listed here.
Class: Metabolism > Lipid metabolism

[Fatty acid biosynthesis, elongation (module M00083, complete in this genome)]
(1) Acetyl-[acyl-carrier protein] + Malonyl-[acyl-carrier protein] => Acetoacetyl-[acp]. Acetyl-[acyl-carrier protein] + Malonyl-[acyl-carrier protein] <=> Acetoacetyl-[acp] + CO2 + Acyl-carrier protein (R04355, EC 2.3.1.179, 2.3.1.41). Catalysed by 3-oxoacyl-[acyl-carrier-protein] synthase I: D648_19290; 3-oxoacyl-[acyl-carrier-protein] synthase II: D648_23990.
(2) Acetoacetyl-[acp] <=> (3R)-3-Hydroxybutanoyl-[acyl-carrier protein]. (3R)-3-Hydroxybutanoyl-[acyl-carrier protein] + NADP+ <=> Acetoacetyl-[acp] + NADPH + H+ (R04533, EC 1.1.1.100). Catalysed by 3-oxoacyl-[acyl-carrier protein] reductase: fabG (D648_22610), D648_24000.
(3) (3R)-3-Hydroxybutanoyl-[acyl-carrier protein] <=> But-2-enoyl-[acyl-carrier protein]. (3R)-3-Hydroxybutanoyl-[acyl-carrier protein] <=> But-2-enoyl-[acyl-carrier protein] + H2O (R04428, EC 4.2.1.59). Catalysed by 3-hydroxyacyl-[acyl-carrier protein] dehydratase / trans-2-decenoyl-[acyl-carrier protein] isomerase: D648_24170; 3-hydroxyacyl-[acyl-carrier-protein] dehydratase: fabZ (D648_10030).
(4) But-2-enoyl-[acyl-carrier protein] <=> Butyryl-[acp]. Butyryl-[acp] + NAD+ <=> But-2-enoyl-[acyl-carrier protein] + NADH + H+ (R04429, EC 1.3.1.9). Catalysed by enoyl-[acyl-carrier protein] reductase I: D648_14300. Alternatively: Butyryl-[acp] + NADP+ <=> But-2-enoyl-[acyl-carrier protein] + NADPH + H+ (R04430, EC 1.3.1.10). Catalysed by enoyl-[acyl-carrier protein] reductase I: D648_14300.
(5) Butyryl-[acp] + Malonyl-[acyl-carrier protein] => 3-Oxohexanoyl-[acp]. Butyryl-[acp] + Malonyl-[acyl-carrier protein] <=> 3-Oxohexanoyl-[acp] + CO2 + Acyl-carrier protein (R04952, EC 2.3.1.179, 2.3.1.41). Catalysed by 3-oxoacyl-[acyl-carrier-protein] synthase I: D648_19290; 3-oxoacyl-[acyl-carrier-protein] synthase II: D648_23990.
(6) 3-Oxohexanoyl-[acp] <=> (3R)-3-Hydroxyhexanoyl-[acyl-carrier protein]. (3R)-3-Hydroxyhexanoyl-[acyl-carrier protein] + NADP+ <=> 3-Oxohexanoyl-[acp] + NADPH + H+ (R04953, EC 1.1.1.100). Catalysed by 3-oxoacyl-[acyl-carrier protein] reductase: fabG, D648_24000.
(7) (3R)-3-Hydroxyhexanoyl-[acyl-carrier protein] <=> trans-Hex-2-enoyl-[acp]. (3R)-3-Hydroxyhexanoyl-[acyl-carrier protein] <=> trans-Hex-2-enoyl-[acp] + H2O (R04954, EC 4.2.1.59). Catalysed by 3-hydroxyacyl-[acyl-carrier protein] dehydratase / trans-2-decenoyl-[acyl-carrier protein] isomerase: D648_24170; 3-hydroxyacyl-[acyl-carrier-protein] dehydratase: fabZ.
(8) trans-Hex-2-enoyl-[acp] <=> Hexanoyl-[acp]. Hexanoyl-[acp] + NAD+ <=> trans-Hex-2-enoyl-[acp] + NADH + H+ (R04955, EC 1.3.1.9). Catalysed by enoyl-[acyl-carrier protein] reductase I: D648_14300. Alternatively: Hexanoyl-[acp] + NADP+ <=> trans-Hex-2-enoyl-[acp] + NADPH + H+ (R04956, EC 1.3.1.10). Catalysed by enoyl-[acyl-carrier protein] reductase I: D648_14300.
(9) Hexanoyl-[acp] + Malonyl-[acyl-carrier protein] => 3-Oxooctanoyl-[acp]. Hexanoyl-[acp] + Malonyl-[acyl-carrier protein] <=> 3-Oxooctanoyl-[acp] + CO2 + Acyl-carrier protein (R04957, EC 2.3.1.179, 2.3.1.41). Catalysed by 3-oxoacyl-[acyl-carrier-protein] synthase I: D648_19290; 3-oxoacyl-[acyl-carrier-protein] synthase II: D648_23990.
(10) 3-Oxooctanoyl-[acp] <=> (3R)-3-Hydroxyoctanoyl-[acyl-carrier protein]. (3R)-3-Hydroxyoctanoyl-[acyl-carrier protein] + NADP+ <=> 3-Oxooctanoyl-[acp] + NADPH + H+ (R04536, EC 1.1.1.100). Catalysed by 3-oxoacyl-[acyl-carrier protein] reductase: fabG, D648_24000.
(11) (3R)-3-Hydroxyoctanoyl-[acyl-carrier protein] <=> trans-Oct-2-enoyl-[acp]. (3R)-3-Hydroxyoctanoyl-[acyl-carrier protein] <=> trans-Oct-2-enoyl-[acp] + H2O (R04537, EC 4.2.1.59). Catalysed by 3-hydroxyacyl-[acyl-carrier protein] dehydratase / trans-2-decenoyl-[acyl-carrier protein] isomerase: D648_24170; 3-hydroxyacyl-[acyl-carrier-protein] dehydratase: fabZ.
(12) trans-Oct-2-enoyl-[acp] <=> Octanoyl-[acp]. Octanoyl-[acp] + NAD+ <=> trans-Oct-2-enoyl-[acp] + NADH + H+ (R04958, EC 1.3.1.9). Catalysed by enoyl-[acyl-carrier protein] reductase I: D648_14300. Alternatively: Octanoyl-[acp] + NADP+ <=> trans-Oct-2-enoyl-[acp] + NADPH + H+ (R04959, EC 1.3.1.10). Catalysed by enoyl-[acyl-carrier protein] reductase I: D648_14300.
(13) Octanoyl-[acp] + Malonyl-[acyl-carrier protein] => 3-Oxodecanoyl-[acp]. Octanoyl-[acp] + Malonyl-[acyl-carrier protein] <=> 3-Oxodecanoyl-[acp] + CO2 + Acyl-carrier protein (R04960, EC 2.3.1.179, 2.3.1.41). Catalysed by 3-oxoacyl-[acyl-carrier-protein] synthase I: D648_19290; 3-oxoacyl-[acyl-carrier-protein] synthase II: D648_23990.
(14) 3-Oxodecanoyl-[acp] <=> (3R)-3-Hydroxydecanoyl-[acyl-carrier protein]. (3R)-3-Hydroxydecanoyl-[acyl-carrier protein] + NADP+ <=> 3-Oxodecanoyl-[acp] + NADPH (R04534, EC 1.1.1.100). Catalysed by 3-oxoacyl-[acyl-carrier protein] reductase: fabG, D648_24000.
(15) (3R)-3-Hydroxydecanoyl-[acyl-carrier protein] <=> trans-Dec-2-enoyl-[acp]. (3R)-3-Hydroxydecanoyl-[acyl-carrier protein] <=> trans-Dec-2-enoyl-[acp] + H2O (R04535, EC 4.2.1.59). Catalysed by 3-hydroxyacyl-[acyl-carrier protein] dehydratase / trans-2-decenoyl-[acyl-carrier protein] isomerase: D648_24170; 3-hydroxyacyl-[acyl-carrier-protein] dehydratase: fabZ.
(16) trans-Dec-2-enoyl-[acp] <=> Decanoyl-[acp]. Decanoyl-[acp] + NAD+ <=> trans-Dec-2-enoyl-[acp] + NADH + H+ (R04961, EC 1.3.1.9). Catalysed by enoyl-[acyl-carrier protein] reductase I: D648_14300. Alternatively: Decanoyl-[acp] + NADP+ <=> trans-Dec-2-enoyl-[acp] + NADPH + H+ (R04962, EC 1.3.1.10). Catalysed by enoyl-[acyl-carrier protein] reductase I: D648_14300.
(17) Decanoyl-[acp] + Malonyl-[acyl-carrier protein] => 3-Oxododecanoyl-[acp]. Decanoyl-[acp] + Malonyl-[acyl-carrier protein] <=> 3-Oxododecanoyl-[acp] + CO2 + Acyl-carrier protein (R04963, EC 2.3.1.179, 2.3.1.41). Catalysed by 3-oxoacyl-[acyl-carrier-protein] synthase I: D648_19290; 3-oxoacyl-[acyl-carrier-protein] synthase II: D648_23990.
(18) 3-Oxododecanoyl-[acp] <=> (3R)-3-Hydroxydodecanoyl-[acyl-carrier protein]. (3R)-3-Hydroxydodecanoyl-[acyl-carrier protein] + NADP+ <=> 3-Oxododecanoyl-[acp] + NADPH + H+ (R04964, EC 1.1.1.100). Catalysed by 3-oxoacyl-[acyl-carrier protein] reductase: fabG, D648_24000.
(19) (3R)-3-Hydroxydodecanoyl-[acyl-carrier protein] <=> trans-Dodec-2-enoyl-[acp]. (3R)-3-Hydroxydodecanoyl-[acyl-carrier protein] <=> trans-Dodec-2-enoyl-[acp] + H2O (R04965, EC 4.2.1.59). Catalysed by 3-hydroxyacyl-[acyl-carrier protein] dehydratase / trans-2-decenoyl-[acyl-carrier protein] isomerase: D648_24170; 3-hydroxyacyl-[acyl-carrier-protein] dehydratase: fabZ.
(20) trans-Dodec-2-enoyl-[acp] <=> Dodecanoyl-[acyl-carrier protein]. Dodecanoyl-[acyl-carrier protein] + NAD+ <=> trans-Dodec-2-enoyl-[acp] + NADH + H+ (R04724, EC 1.3.1.9). Catalysed by enoyl-[acyl-carrier protein] reductase I: D648_14300. Alternatively: Dodecanoyl-[acyl-carrier protein] + NADP+ <=> trans-Dodec-2-enoyl-[acp] + NADPH + H+ (R04725, EC 1.3.1.10). Catalysed by enoyl-[acyl-carrier protein] reductase I: D648_14300.
(21) Dodecanoyl-[acyl-carrier protein] + Malonyl-[acyl-carrier protein] => 3-Oxotetradecanoyl-[acp]. Dodecanoyl-[acyl-carrier protein] + Malonyl-[acyl-carrier protein] <=> 3-Oxotetradecanoyl-[acp] + CO2 + Acyl-carrier protein (R04726, EC 2.3.1.179, 2.3.1.41). Catalysed by 3-oxoacyl-[acyl-carrier-protein] synthase I: D648_19290; 3-oxoacyl-[acyl-carrier-protein] synthase II: D648_23990.
(22) 3-Oxotetradecanoyl-[acp] <=> (3R)-3-Hydroxytetradecanoyl-[acyl-carrier protein]. (3R)-3-Hydroxytetradecanoyl-[acyl-carrier protein] + NADP+ <=> 3-Oxotetradecanoyl-[acp] + NADPH + H+ (R04566, EC 1.1.1.100). Catalysed by 3-oxoacyl-[acyl-carrier protein] reductase: fabG, D648_24000.
(23) (3R)-3-Hydroxytetradecanoyl-[acyl-carrier protein] <=> trans-Tetradec-2-enoyl-[acp]. (3R)-3-Hydroxytetradecanoyl-[acyl-carrier protein] <=> trans-Tetradec-2-enoyl-[acp] + H2O (R04568, EC 4.2.1.59). Catalysed by 3-hydroxyacyl-[acyl-carrier protein] dehydratase / trans-2-decenoyl-[acyl-carrier protein] isomerase: D648_24170; 3-hydroxyacyl-[acyl-carrier-protein] dehydratase: fabZ.
(24) trans-Tetradec-2-enoyl-[acp] <=> Tetradecanoyl-[acp]. Tetradecanoyl-[acp] + NAD+ <=> trans-Tetradec-2-enoyl-[acp] + NADH + H+ (R04966, EC 1.3.1.9). Catalysed by enoyl-[acyl-carrier protein] reductase I: D648_14300. Alternatively: Tetradecanoyl-[acp] + NADP+ <=> trans-Tetradec-2-enoyl-[acp] + NADPH + H+ (R04967, EC 1.3.1.10). Catalysed by enoyl-[acyl-carrier protein] reductase I: D648_14300.
(25) Tetradecanoyl-[acp] + Malonyl-[acyl-carrier protein] => 3-Oxohexadecanoyl-[acp]. Tetradecanoyl-[acp] + Malonyl-[acyl-carrier protein] <=> 3-Oxohexadecanoyl-[acp] + CO2 + Acyl-carrier protein (R04968, EC 2.3.1.179, 2.3.1.41). Catalysed by 3-oxoacyl-[acyl-carrier-protein] synthase I: D648_19290; 3-oxoacyl-[acyl-carrier-protein] synthase II: D648_23990.
(26) 3-Oxohexadecanoyl-[acp] <=> (3R)-3-Hydroxypalmitoyl-[acyl-carrier protein]. (3R)-3-Hydroxypalmitoyl-[acyl-carrier protein] + NADP+ <=> 3-Oxohexadecanoyl-[acp] + NADPH + H+ (R04543, EC 1.1.1.100). Catalysed by 3-oxoacyl-[acyl-carrier protein] reductase: fabG, D648_24000.
(27) (3R)-3-Hydroxypalmitoyl-[acyl-carrier protein] <=> trans-Hexadec-2-enoyl-[acp]. (3R)-3-Hydroxypalmitoyl-[acyl-carrier protein] <=> trans-Hexadec-2-enoyl-[acp] + H2O (R04544, EC 4.2.1.59). Catalysed by 3-hydroxyacyl-[acyl-carrier protein] dehydratase / trans-2-decenoyl-[acyl-carrier protein] isomerase: D648_24170; 3-hydroxyacyl-[acyl-carrier-protein] dehydratase: fabZ.
(28) trans-Hexadec-2-enoyl-[acp] <=> Hexadecanoyl-[acp]. Hexadecanoyl-[acp] + NAD+ <=> trans-Hexadec-2-enoyl-[acp] + NADH + H+ (R04969, EC 1.3.1.9). Catalysed by enoyl-[acyl-carrier protein] reductase I: D648_14300. Alternatively: Hexadecanoyl-[acp] + NADP+ <=> trans-Hexadec-2-enoyl-[acp] + NADPH + H+ (R04970, EC 1.3.1.10). Catalysed by enoyl-[acyl-carrier protein] reductase I: D648_14300.

[Fatty acid biosynthesis, initiation (module M00082, complete in this genome)]
(1) Acetyl-CoA <=> Malonyl-CoA. ATP + Acetyl-CoA + HCO3- <=> ADP + Orthophosphate + Malonyl-CoA (R00742, EC 6.4.1.2). Catalysed by acetyl-CoA carboxylase, biotin carboxylase subunit: accC (D648_2620); acetyl-CoA carboxylase carboxyl transferase subunit alpha: D648_24280; acetyl-CoA carboxylase carboxyl transferase subunit beta: D648_13350; acetyl-CoA carboxylase biotin carboxyl carrier protein: accB (D648_2630).
(2) Malonyl-CoA => Malonyl-[acyl-carrier protein]. Malonyl-CoA + Acyl-carrier protein <=> CoA + Malonyl-[acyl-carrier protein] (R01626, EC 2.3.1.39). Catalysed by [acyl-carrier-protein] S-malonyltransferase: fabD (D648_22590).
(3) From the substrate of step 1: Acetyl-CoA => Acetyl-[acyl-carrier protein]. Reaction R01624.
(4) Acetyl-[acyl-carrier protein] + Malonyl-[acyl-carrier protein] => Acetoacetyl-[acp]. Reaction R04355 (D648_19290, D648_23990), as in step 1 of module M00083.
- Alternative to steps 3-4: Acetyl-CoA + Malonyl-[acyl-carrier protein] => Acetoacetyl-[acp]. Acetyl-CoA + Malonyl-[acyl-carrier protein] <=> Acetoacetyl-[acp] + CoA + CO2 (R10707, EC 2.3.1.180). Catalysed by 3-oxoacyl-[acyl-carrier-protein] synthase III: D648_22290, D648_23960.

[Further reactions]
- Hexadecanoic acid => Palmitoyl-CoA. ATP + Hexadecanoic acid + CoA <=> AMP + Palmitoyl-CoA + Diphosphate (R01280, EC 6.2.1.3). Catalysed by long-chain-fatty-acid---CoA ligase: D648_18800, D648_8470.
- Acyl-[acyl-carrier protein] + Malonyl-[acyl-carrier protein] => 3-Oxoacyl-[acyl-carrier protein]. Acyl-[acyl-carrier protein] + Malonyl-[acyl-carrier protein] <=> 3-Oxoacyl-[acyl-carrier protein] + CO2 + Acyl-carrier protein (R02768, EC 2.3.1.179, 2.3.1.41). Catalysed by 3-oxoacyl-[acyl-carrier-protein] synthase I: D648_19290; 3-oxoacyl-[acyl-carrier-protein] synthase II: D648_23990.
- 3-Oxoacyl-[acyl-carrier protein] <=> (3R)-3-Hydroxyacyl-[acyl-carrier protein]. (3R)-3-Hydroxyacyl-[acyl-carrier protein] + NADP+ <=> 3-Oxoacyl-[acyl-carrier protein] + NADPH + H+ (R02767, EC 1.1.1.100). Catalysed by 3-oxoacyl-[acyl-carrier protein] reductase: fabG, D648_24000.
- (3R)-3-Hydroxyacyl-[acyl-carrier protein] <=> trans-2,3-Dehydroacyl-[acyl-carrier protein]. (3R)-3-Hydroxyacyl-[acyl-carrier protein] <=> trans-2,3-Dehydroacyl-[acyl-carrier protein] + H2O (R10208, EC 4.2.1.59). Catalysed by 3-hydroxyacyl-[acyl-carrier protein] dehydratase / trans-2-decenoyl-[acyl-carrier protein] isomerase: D648_24170; 3-hydroxyacyl-[acyl-carrier-protein] dehydratase: fabZ.
- trans-2,3-Dehydroacyl-[acyl-carrier protein] <=> Acyl-[acyl-carrier protein]. Acyl-[acyl-carrier protein] + NAD+ <=> trans-2,3-Dehydroacyl-[acyl-carrier protein] + NADH + H+ (R01403, EC 1.3.1.9). Catalysed by enoyl-[acyl-carrier protein] reductase I: D648_14300.
- trans-2,3-Dehydroacyl-[acyl-carrier protein] <=> Acyl-[acyl-carrier protein]. Acyl-[acyl-carrier protein] + NADP+ <=> trans-2,3-Dehydroacyl-[acyl-carrier protein] + NADPH + H+ (R01404, EC 1.3.1.10). Catalysed by enoyl-[acyl-carrier protein] reductase I: D648_14300.
- Hexadecanoyl-[acp] + Malonyl-[acyl-carrier protein] => 3-Oxostearoyl-[acp]. Hexadecanoyl-[acp] + Malonyl-[acyl-carrier protein] <=> 3-Oxostearoyl-[acp] + Acyl-carrier protein + CO2 (R07762, EC 2.3.1.179, 2.3.1.41). Catalysed by 3-oxoacyl-[acyl-carrier-protein] synthase I: D648_19290; 3-oxoacyl-[acyl-carrier-protein] synthase II: D648_23990.
- 3-Oxostearoyl-[acp] <=> (3R)-3-Hydroxyoctadecanoyl-[acyl-carrier protein]. 3-Oxostearoyl-[acp] + NADPH + H+ <=> (3R)-3-Hydroxyoctadecanoyl-[acyl-carrier protein] + NADP+ (R07763, EC 1.1.1.100). Catalysed by 3-oxoacyl-[acyl-carrier protein] reductase: fabG, D648_24000.
- (3R)-3-Hydroxyoctadecanoyl-[acyl-carrier protein] <=> (2E)-Octadecenoyl-[acp]. (3R)-3-Hydroxyoctadecanoyl-[acyl-carrier protein] <=> (2E)-Octadecenoyl-[acp] + H2O (R07764, EC 2.3.1.-, 4.2.1.-). Catalysed by 3-hydroxyacyl-[acyl-carrier-protein] dehydratase: fabZ.
- (2E)-Octadecenoyl-[acp] <=> Octadecanoyl-[acyl-carrier protein]. (2E)-Octadecenoyl-[acp] + NADH + H+ <=> Octadecanoyl-[acyl-carrier protein] + NAD+ (R07765, EC 1.3.1.9). Catalysed by enoyl-[acyl-carrier protein] reductase I: D648_14300.
- trans-Dec-2-enoyl-[acp] <=> cis-Dec-3-enoyl-[acp] (R07639, EC 5.3.3.14). Catalysed by 3-hydroxyacyl-[acyl-carrier protein] dehydratase / trans-2-decenoyl-[acyl-carrier protein] isomerase: D648_24170.
- Long-chain fatty acid => Long-chain acyl-CoA. ATP + Long-chain fatty acid + CoA <=> AMP + Diphosphate + Long-chain acyl-CoA (R00390, EC 6.2.1.3). Catalysed by long-chain-fatty-acid---CoA ligase: D648_18800, D648_8470.

[Modules complete in this genome]
- beta-Oxidation, acyl-CoA synthesis (M00086)
- Fatty acid biosynthesis, initiation (M00082)
- Fatty acid biosynthesis, elongation (M00083)
